De Novo Triacylglycerol Biosynthesis TG(14:1(9Z)/20:0/22:4(7Z,10Z,13Z,16Z)) (SMP0064601, PW065611)

Organism: Mus musculus
Category: Metabolic

Summary:
A triglyceride (TG, triacylglycerol, TAG, or triacylglyceride) is an ester derived from glycerol and three fatty acids. Triglycerides are the main constituents of body fat in humans and other animals, as well as vegetable fat. They are also present in the blood to enable the bidirectional transference of adipose fat and blood glucose from the liver, and are a major component of human skin oils (Wikipedia). De novo biosynthesis of triglycerides is also known as the phosphatidic acid pathway, and it is mainly associated with the liver and adipose tissue. All membrane-localized enzymes are coloured dark green in the image. First, dihydroxyacetone phosphate (or glycerone phosphate) from glycolysis is used by the cytosolic enzyme glycerol-3-phosphate dehydrogenase [NAD(+)] to synthesize sn-glycerol 3-phosphate. Second, the mitochondrial outer membrane enzyme glycerol-3-phosphate acyltransferase esterifies an acyl-group to the sn-1 position of sn-glycerol 3-phosphate to form 1-acyl-sn-glycerol 3-phosphate (lysophosphatidic acid or LPA). The next three steps are localized to the endoplasmic reticulum membrane. The enzyme 1-acyl-sn-glycerol-3-phosphate acyltransferase converts LPA into phosphatidic acid (1,2-diacyl-sn-glycerol 3-phosphate) by esterifying an acyl-group to the sn-2 position of the glycerol backbone. Next, magnesium-dependent phosphatidate phosphatase catalyzes the conversion of phosphatidic acid into diacylglycerol. Last, the enzyme diacylglycerol O-acyltransferase synthesizes triacylglycerol from diacylglycerol and a fatty acyl-CoA.

Reactions and transport:
1. NADH + Dihydroxyacetone phosphate + Hydrogen Ion => NAD + Glycerol 3-phosphate; enzyme: Glycerol-3-phosphate dehydrogenase [NAD(+)], cytoplasmic (Gpd1)
2. Myristoleoyl-CoA + Glycerol 3-phosphate => Coenzyme A + LPA(14:1(9Z)/0:0); enzyme: Glycerol-3-phosphate acyltransferase 1, mitochondrial (Gpam)
3. Transport: LPA(14:1(9Z)/0:0) [Mitochondrial Outer Membrane] => LPA(14:1(9Z)/0:0) [Endoplasmic Reticulum Membrane]
4. Eicosanoyl-CoA + LPA(14:1(9Z)/0:0) => Coenzyme A + PA(14:1(9Z)/20:0); enzyme: 1-acyl-sn-glycerol-3-phosphate acyltransferase beta (Agpat2)
5. PA(14:1(9Z)/20:0) + Water => DG(14:1(9Z)/20:0/0:0) + Phosphate; enzyme: Phosphatidate phosphatase LPIN1 (Lpin1)
6. DG(14:1(9Z)/20:0/0:0) + Adrenoyl-CoA => Coenzyme A + TG(14:1(9Z)/20:0/22:4(7Z,10Z,13Z,16Z)); enzyme: Diacylglycerol O-acyltransferase 1 (Dgat1)

Linked pathways:
Glycolysis via Dihydroxyacetone phosphate

Proteins:
Diacylglycerol O-acyltransferase 1 (Dgat1, Q9Z2A7); Glycerol-3-phosphate acyltransferase 1, mitochondrial (Gpam, Q61586); Phosphatidate phosphatase LPIN1 (Lpin1, Q91ZP3); 1-acyl-sn-glycerol-3-phosphate acyltransferase beta (Agpat2, Q8K3K7); Glycerol-3-phosphate dehydrogenase [NAD(+)], cytoplasmic (Gpd1, P13707)

Metabolites:
Adrenoyl-CoA; Coenzyme A; DG(14:1(9Z)/20:0/0:0); Dihydroxyacetone phosphate; Eicosanoyl-CoA; Glycerol 3-phosphate; Hydrogen Ion; LPA(14:1(9Z)/0:0); Myristoleoyl-CoA; NAD; NADH; PA(14:1(9Z)/20:0); Phosphate; TG(14:1(9Z)/20:0/22:4(7Z,10Z,13Z,16Z)); Water